Cardiolipin Biosynthesis CL(i-13:0/19:0/a-21:0/i-22:0) (SMP0328119, PW333808)

Organism: Mus musculus
Category: Metabolite Pathway / Metabolic
Propagated by homology from PW247359

Description:
Cardiolipin (CL) is an important component of the inner mitochondrial membrane where it constitutes about 20% of the total lipid composition. It is essential for the optimal function of numerous enzymes that are involved in mitochondrial energy metabolism (Wikipedia). Cardiolipin biosynthesis occurs mainly in the mitochondria, but there also exists an alternative synthesis route for CDP-diacylglycerol that takes place in the endoplasmic reticulum. This second route may supplement this pathway. All membrane-localized enzymes are coloured dark green in the image. First, dihydroxyacetone phosphate (or glycerone phosphate) from glycolysis is used by the cytosolic enzyme glycerol-3-phosphate dehydrogenase [NAD(+)] to synthesize sn-glycerol 3-phosphate. Second, the mitochondrial outer membrane enzyme glycerol-3-phosphate acyltransferase esterifies an acyl-group to the sn-1 position of sn-glycerol 3-phosphate to form 1-acyl-sn-glycerol 3-phosphate (lysophosphatidic acid or LPA). Third, the enzyme 1-acyl-sn-glycerol-3-phosphate acyltransferase converts LPA into phosphatidic acid (PA or 1,2-diacyl-sn-glycerol 3-phosphate) by esterifying an acyl-group to the sn-2 position of the glycerol backbone. PA is then transferred to the inner mitochondrial membrane to continue cardiolipin synthesis. Fourth, magnesium-dependent phosphatidate cytidylyltransferase catalyzes the conversion of PA into CDP-diacylglycerol. Fifth, CDP-diacylglycerol--glycerol-3-phosphate 3-phosphatidyltransferase synthesizes phosphatidylglycerophosphate (PGP). Sixth, phosphatidylglycerophosphatase and protein-tyrosine phosphatase dephosphorylates PGP to form phosphatidylglycerol (PG). Last, cardiolipin synthase catalyzes the synthesis of cardiolipin by transferring a phosphatidyl group from a second CDP-diacylglycerol to PG. It requires a divalent metal cation cofactor.

Reactions among these elements:
1. Dihydroxyacetone phosphate + NADH => Glycerol 3-phosphate + NAD; catalyst: Glycerol-3-phosphate dehydrogenase [NAD(+)], cytoplasmic (Gpd1)
2. Isotridecanoyl-CoA + Glycerol 3-phosphate => Coenzyme A + LysoPA(i-13:0/0:0); catalyst: Glycerol-3-phosphate acyltransferase

Proteins:
Glycerol-3-phosphate dehydrogenase [NAD(+)], cytoplasmic (Gpd1, P13707); Glycerol-3-phosphate dehydrogenase [NAD(+)], cytoplasmic (Gpd1, Q5DTS5); 1-Acyl-sn-glycerol-3-phosphate acyltransferase epsilon (Agpat5, Q9D1E8); 1-acyl-sn-glycerol-3-phosphate acyltransferase epsilon (Agpat5, Q8CGN6); Phosphatidate cytidylyltransferase 2 (Cds2, Q99L43); Phosphatidate cytidylyltransferase 2 (Cds2, Q6NSU1); CDP-diacylglycerol--glycerol-3-phosphate 3-phosphatidyltransferase, mitochondrial (Pgs1, Q8BHF7); CDP-diacylglycerol--glycerol-3-phosphate 3-phosphatidyltransferase, mitochondrial (Pgs1, Q8R4R7); Phosphatidylglycerophosphatase and protein-tyrosine phosphatase 1 (Ptpmt1, Q66GT5); Phosphatidylglycerophosphatase and protein-tyrosine phosphatase 1 (Ptpmt1, Q9D622); Glycerol-3-phosphate acyltransferase; Cardiolipin synthase

Genes in the diagram:
Gpam, Crls1

Metabolites:
CDP-DG(a-21:0/i-22:0); Coenzyme A; Cytidine monophosphate; Cytidine triphosphate; Dihydroxyacetone phosphate; Glycerol 3-phosphate; Hydrogen Ion; Isotridecanoyl-CoA; LysoPA(i-13:0/0:0); NAD; NADH; Nonadecanoyl-CoA; PG(16:0/16:0); Phosphate; Pyrophosphate; Water

References:
PMID 3027100, PMID 3755721, PMID 3015943, PMID 1721057, PMID 16682971, PMID 16141072